map00591 in an organism or community that the file does not name
Subsystem of A1 (SystemsBioinformatics/pub-data), a genome-scale metabolic model of an organism or community that the file does not name. It holds 5 reactions and 1 gene.

- 1,2-dihexadecanoyl-sn-glycerol 3-phosphate + H2O -> 1-hexadecanoyl-sn-glycerol 3-phosphate + H+ + Hexadecanoate (n-C16:0) in the periplasm. Phospholipase A2 (phosphatidate, n-C16:0) (periplasm) (EC 3.1.1.4), encoded by BP0878.
- H2O + 1,2-didodecanoyl-sn-glycerol 3-phosphate -> 1-dodecanoyl-sn-glycerol 3-phosphate + Dodecanoate (n-C12:0) + H+ in the periplasm. Phospholipase A2 (phosphatidate, n-C12:0) (periplasm) (EC 3.1.1.4), encoded by BP0878.
- H2O + 1,2-dioctadecanoyl-sn-glycerol 3-phosphate -> Octadecanoate (n-C18:0) + 1-octadecanoyl-sn-glycerol 3-phosphate + H+ in the periplasm. Phospholipase A2 (phosphatidate, n-C18:0) (periplasm) (EC 3.1.1.4), encoded by BP0878.
- 1,2-ditetradec-7-enoyl-sn-glycerol 3-phosphate + H2O -> Tetradecenoate (n-C14:1) + H+ + 1-tetradec-7-enoyl-sn-glycerol 3-phosphate in the periplasm. Phospholipase A2 (phosphatidate, n-C14:1) (periplasm) (EC 3.1.1.4), encoded by BP0878.
- H2O + 1,2-ditetradecanoyl-sn-glycerol 3-phosphate -> 1-tetradecanoyl-sn-glycerol 3-phosphate + H+ + Tetradecanoate (n-C14:0) in the periplasm. Phospholipase A2 (phosphatidate, n-C14:0) (periplasm) (EC 3.1.1.4), encoded by BP0878.